Transport, Outer Membrane Porin in an organism or community that the file does not name (part 1 of 2)
Subsystem of iS_1188 (pascalaldo/bigg_models_data), a genome-scale metabolic model of an organism or community that the file does not name. It holds 286 reactions and 6 genes.
The model file names no subsystems; reactions are grouped by the subsystem or pathway that their identifiers have in BiGG, VMH, KEGG or MetaCyc, so a group may be only a fragment of its pathway.

- (R)-Propane-1,2-diol [extracellular space] <-> (R)-Propane-1,2-diol [periplasm]. (R)-Propane-1,2-diol transport via diffusion (extracellular to periplasm), encoded by S0310 or S0990 or ompN or S2429.
- (S)-Propane-1,2-diol [extracellular space] <-> (S)-Propane-1,2-diol [periplasm]. (S)-Propane-1,2-diol transport via diffusion (extracellular to periplasm), encoded by S0310 or S0990 or ompN or S2429.
- 2',3'-Cyclic AMP [extracellular space] <-> 2',3'-Cyclic AMP [periplasm]. 23cAMP transport via diffusion (extracellular to periplasm), encoded by S0310 or S0990 or ompN or S2429.
- 2',3'-Cyclic CMP [extracellular space] <-> 2',3'-Cyclic CMP [periplasm]. 23cCMP transport via diffusion (extracellular to periplasm), encoded by S0310 or S0990 or ompN or S2429.
- 2',3'-Cyclic GMP [extracellular space] <-> 2',3'-Cyclic GMP [periplasm]. 23cGMP transport via diffusion (extracellular to periplasm), encoded by S0310 or S0990 or ompN or S2429.
- 2',3'-Cyclic UMP [extracellular space] <-> 2',3'-Cyclic UMP [periplasm]. 23cUMP transport via diffusion (extracellular to periplasm), encoded by S0310 or S0990 or ompN or S2429.
- 2,3-diaminopropionate [extracellular space] <-> 2,3-diaminopropionate [periplasm]. 2,3-diaminopropionate transport via diffusion, encoded by S0310 or S0990 or ompN or S2429.
- meso-2,6-Diaminoheptanedioate [extracellular space] <-> meso-2,6-Diaminoheptanedioate [periplasm]. meso-2,6-Diaminoheptanedioate transport via diffusion (extracellular to periplasm), encoded by S0310 or S0990 or ompN or S2429.
- 3,4-Dihydroxyphenylacetaldehyde [extracellular space] <-> 3,4-Dihydroxyphenylacetaldehyde [periplasm]. dihydroxyphenylacetaldehyde transport via diffusion (extracellular to periplasm), encoded by S0310 or S0990 or ompN or S2429.
- 3'-AMP [extracellular space] <-> 3'-AMP [periplasm]. 3AMP transport via diffusion (extracellular to periplasm), encoded by S0310 or S0990 or ompN or S2429.
- 3'-cmp [extracellular space] <-> 3'-cmp [periplasm]. 3CMP transport via diffusion (extracellular to periplasm), encoded by S0310 or S0990 or ompN or S2429.
- 3'-GMP [extracellular space] <-> 3'-GMP [periplasm]. 3GMP transport via diffusion (extracellular to periplasm), encoded by S0990 or ompN or S2429 or S0310.
- 3-Hydroxypropanoate [extracellular space] <-> 3-Hydroxypropanoate [periplasm]. 3-hydroxypropionate transport via diffusion (extracellular to periplasm), encoded by ompN or S0990 or S2429 or S0310.
- L-alanine-D-glutamate-meso-2,6-diaminoheptanedioate [extracellular space] <-> L-alanine-D-glutamate-meso-2,6-diaminoheptanedioate [periplasm]. LalaDgluMdap (tripeptide) transport via diffusion (extracellular to periplasm), encoded by S0310 or S0990 or ompN or S2429.
- 3'-UMP [extracellular space] <-> 3'-UMP [periplasm]. 3UMP transport via diffusion (extracellular to periplasm), encoded by S0310 or S0990 or ompN or S2429.
- 4-Hydroxyphenylacetaldehyde [extracellular space] <-> 4-Hydroxyphenylacetaldehyde [periplasm]. 4-hydroxyphenylacetaldehyde transport via diffusion (extracellular to periplasm), encoded by S0310 or S0990 or ompN or S2429.
- L-alanine-D-glutamate-meso-2,6-diaminoheptanedioate-D-alanine [extracellular space] <-> L-alanine-D-glutamate-meso-2,6-diaminoheptanedioate-D-alanine [periplasm]. LalaDgluMdapDala (pentapeptide) transport via diffusion (extracellular to periplasm), encoded by S0310 or S0990 or ompN or S2429.
- 5-Dehydro-D-gluconate [extracellular space] <-> 5-Dehydro-D-gluconate [periplasm]. 5-Dehydro-D-gluconate transport via diffusion (extracellular to periplasm), encoded by S0310 or S0990 or S2429 or ompN.
- 5-Methylthio-D-ribose [extracellular space] <-> 5-Methylthio-D-ribose [periplasm]. 5-Methylthio-D-ribose transport via proton diffusion (extracellular to periplasm), encoded by ompN or S0990 or S2429 or S0310.
- 4-Aminobutanoate [extracellular space] <-> 4-Aminobutanoate [periplasm]. 4-aminobutyrate transport via diffusion (extracellular to periplasm), encoded by S0310 or S0990 or ompN or S2429.
- Acetoacetate [extracellular space] <-> Acetoacetate [periplasm]. acetoacetate transport via diffusion (extracellular to periplasm), encoded by S0310 or S0990 or ompN or S2429.
- Acetaldehyde [extracellular space] <-> Acetaldehyde [periplasm]. acetaldehyde transport via diffusion (extracellular to periplasm), encoded by S0310 or S0990 or ompN or S2429.
- N-Acetyl-D-galactosamine 1-phosphate [extracellular space] <-> N-Acetyl-D-galactosamine 1-phosphate [periplasm]. N-acetyl-D-galactosamine 1-phosphate transport via diffusion (extracellular to periplasm), encoded by S0310 or S0990 or ompN or S2429.
- N-Acetyl-D-galactosamine [extracellular space] <-> N-Acetyl-D-galactosamine [periplasm]. N-acetyl-D-galactosamine transport via diffusion (extracellular to periplasm), encoded by S0310 or S0990 or ompN or S2429.
- N-Acetyl-D-glucosamine 1-phosphate [extracellular space] <-> N-Acetyl-D-glucosamine 1-phosphate [periplasm]. N-acetyl-D-glucosamine 1-phosphate transport via diffusion (extracellular to periplasm), encoded by S0310 or S0990 or ompN or S2429.
- N-Acetyl-D-glucosamine [extracellular space] <-> N-Acetyl-D-glucosamine [periplasm]. N-Acetyl-D-glucosamine transport via diffusion (extracellular to periplasm), encoded by S0310 or S0990 or ompN or S2429.
- N-Acetyl-D-mannosamine [extracellular space] <-> N-Acetyl-D-mannosamine [periplasm]. N-acetyl-D-mannosamine transport via diffusion (extracellular to periplasm), encoded by S0310 or S0990 or ompN or S2429.
- N-Acetylmuramate [extracellular space] -> N-Acetylmuramate [periplasm]. N-acetylmuramate transport via diffusion (extracellular to periplasm), encoded by S0310 or S0990 or ompN or S2429.
- O-Acetyl-L-serine [extracellular space] <-> O-Acetyl-L-serine [periplasm]. O-Acetyl-L-serine transport via diffusion (extracellular to periplasm), encoded by ompN or S2429 or S0310 or S0990.
- Acetate [extracellular space] <-> Acetate [periplasm]. Acetate transport via diffusion (extracellular to periplasm), encoded by S0310 or S0990 or ompN or S2429.
- Adenine [extracellular space] <-> Adenine [periplasm]. adenine transport via diffusion (extracellular to periplasm), encoded by S0310 or S0990 or ompN or S2429.
- Agmatine [extracellular space] <-> Agmatine [periplasm]. agmatine transport via diffusion (extracellular to periplasm), encoded by S0310 or S0990 or ompN or S2429.
- 2-Oxoglutarate [extracellular space] <-> 2-Oxoglutarate [periplasm]. alpha-ketoglutarate transport via diffusion (extracellular to periplasm), encoded by S0310 or S0990 or ompN or S2429.
- D-Alanyl-D-alanine [extracellular space] <-> D-Alanyl-D-alanine [periplasm]. D-alanyl-D-alanine (DalaDala) transport via diffusion (extracellular to periplasm), encoded by S0310 or S0990 or ompN or S2429.
- L-Alanine [extracellular space] <-> L-Alanine [periplasm]. L-alanine transport via diffusion (extracellular to periplasm), encoded by S0310 or S0990 or ompN or S2429.
- Allantoin [extracellular space] <-> Allantoin [periplasm]. allantoin transport via diffusion (extracellular to periplasm), encoded by S0310 or S0990 or ompN or S2429.
- D-Allose [extracellular space] <-> D-Allose [periplasm]. Allose transport via diffusion (extracellular to periplasm), encoded by S0310 or S0990 or ompN or S2429.
- AMP [extracellular space] <-> AMP [periplasm]. AMP transport via diffusion (extracellular to periplasm), encoded by S2429 or S0990 or ompN or S0310.
- N-Acetyl-D-glucosamine(anhydrous)N-Acetylmuramic acid [extracellular space] <-> N-Acetyl-D-glucosamine(anhydrous)N-Acetylmuramic acid [periplasm]. GlcNAc-anhMurNAc transport via diffusion (extracellular to periplasm), encoded by S0310 or S0990 or ompN or S2429.
- Arbutin [extracellular space] -> Arbutin [periplasm]. arbutin transport via diffusion (extracellular to periplasm), encoded by S2429 or ompN or S0310 or S0990.
- L-Arabinose [extracellular space] <-> L-Arabinose [periplasm]. L-arabinose transport via diffusion (extracellular to periplasm), encoded by S0310 or S0990 or ompN or S2429.
- L-Arginine [extracellular space] <-> L-Arginine [periplasm]. L-arginine transport via diffusion (extracellular to periplasm), encoded by S0310 or S0990 or ompN or S2429.
- L-Ascorbate [extracellular space] <-> L-Ascorbate [periplasm]. L-ascorbate transport via diffusion (extracellular to periplasm), encoded by S0310 or S0990 or ompN or S2429.
- L-Asparagine [extracellular space] <-> L-Asparagine [periplasm]. L-asparagine transport via diffusion (extracellular to periplasm), encoded by S0310 or S0990 or ompN or S2429.
- arsenite [extracellular space] <-> arsenite [periplasm]. arsenite transport via diffusion (extracellular to periplasm), encoded by S0310 or S0990 or ompN or S2429.
- L-Aspartate [extracellular space] <-> L-Aspartate [periplasm]. L-aspartate transport via diffusion (extracellular to periplasm), encoded by S0310 or S0990 or ompN or S2429.
- beta-Alanine [extracellular space] <-> beta-Alanine [periplasm]. beta-alanine transport via diffusion (extracellular to periplasm), encoded by S0310 or S0990 or ompN or S2429.
- Biotin [extracellular space] <-> Biotin [periplasm]. Biotin transport via diffusion (extracellular to periplasm), encoded by S2429 or ompN or S0310 or S0990.
- butanesulfonate [extracellular space] <-> butanesulfonate [periplasm]. butanesulfonate transport via diffusion (extracellular to periplasm), encoded by S0310 or S0990 or ompN or S2429.
- Butyrate (n-C4:0) [extracellular space] <-> Butyrate (n-C4:0) [periplasm]. Butyrate transport via diffusion (extracellular to periplasm), encoded by S0310 or S0990 or ompN or S2429.
- Calcium [extracellular space] <-> Calcium [periplasm]. calcium (Ca+2) transport via diffusion (extracellular to periplasm) (EC 3.6.3.8), encoded by S0310 or S0990 or ompN or S2429.
- Cadmium [extracellular space] <-> Cadmium [periplasm]. cadmium (Cd+2) transport via diffusion (extracellular to periplasm), encoded by S0310 or S0990 or ompN or S2429.
- Cys-Gly [extracellular space] <-> Cys-Gly [periplasm]. L-Cysteinylglycine transport via diffusion (extracellular to periplasm), encoded by S0310 or S0990 or ompN or S2429.
- Choline [extracellular space] <-> Choline [periplasm]. choline transport via diffusion (extracellular to periplasm), encoded by S0310 or S0990 or ompN or S2429.
- N,N'-diacetylchitobiose [extracellular space] <-> N,N'-diacetylchitobiose [periplasm]. chitobiose transport via diffusion (extracellular to periplasm), encoded by S2429 or S0990 or ompN or S0310.
- Citrate [extracellular space] <-> Citrate [periplasm]. citrate transport via diffusion (extracellular to periplasm), encoded by S0310 or S0990 or ompN or S2429.
- Chloride [extracellular space] <-> Chloride [periplasm]. chloride (Cl-1) transport via diffusion (extracellular to periplasm), encoded by S0310 or S0990 or ompN or S2429.
- CMP [extracellular space] <-> CMP [periplasm]. CMP transport via diffusion (extracellular to periplasm), encoded by S0310 or S0990 or ompN or S2429.
- Chloramphenicol [extracellular space] <-> Chloramphenicol [periplasm]. Chloramphenicol transport via diffusion (extracellular to periplasm), encoded by ompN or S2429 or S0990 or S0310.
- CO2 [extracellular space] <-> CO2 [periplasm]. CO2 transport via diffusion (extracellular to periplasm), encoded by S0310 or S0990 or ompN or S2429.
- Co2+ [extracellular space] <-> Co2+ [periplasm]. cobalt (Co+2) transport via diffusion (extracellular to periplasm), encoded by S0310 or S0990 or ompN or S2429.
- D-Carnitine [extracellular space] <-> D-Carnitine [periplasm]. D-carnitine transport via diffusion (extracellular to periplasm), encoded by ompN or S2429 or S0990 or S0310.
- L-Carnitine [extracellular space] <-> L-Carnitine [periplasm]. L-carnitine transport via diffusion (extracellular to periplasm), encoded by S0310 or S0990 or ompN or S2429.
- Cytosine [extracellular space] <-> Cytosine [periplasm]. cytosine transport via diffusion (extracellular to periplasm), encoded by S0310 or S0990 or ompN or S2429.
- Cu2+ [extracellular space] <-> Cu2+ [periplasm]. copper (Cu+2) transport via diffusion (extracellular to periplasm), encoded by S2429 or S0310 or S0990 or ompN.
- Cu+ [extracellular space] <-> Cu+ [periplasm]. copper (Cu+1) transport via diffusion (extracellular to periplasm), encoded by S0310 or S0990 or ompN or S2429.
- Hydrogen cyanide [extracellular space] <-> Hydrogen cyanide [periplasm]. Cyanide transport via diffusion (extracellular to periplasm), encoded by S0310 or S0990 or ompN or S2429.
- Cyanate [extracellular space] <-> Cyanate [periplasm]. Cyanate transport via diffusion (extracellular to periplasm), encoded by S0310 or S0990 or ompN or S2429.
- D-Cysteine [extracellular space] <-> D-Cysteine [periplasm]. D-cysteine transport via diffusion (extracellular to periplasm), encoded by S0310 or S0990 or ompN or S2429.
- L-Cysteine [extracellular space] <-> L-Cysteine [periplasm]. L-cysteine transport via diffusion (extracellular to periplasm), encoded by S0310 or S0990 or ompN or S2429.
- Cytidine [extracellular space] <-> Cytidine [periplasm]. cytidine transport via diffusion (extracellular to periplasm), encoded by S0310 or S0990 or ompN or S2429.
- D-Alanine [extracellular space] <-> D-Alanine [periplasm]. D-Alanine transport via diffusion (extracellular to periplasm), encoded by S0310 or S0990 or ompN or S2429.
- dAMP [extracellular space] <-> dAMP [periplasm]. dAMP transport via diffusion (extracellular to periplasm), encoded by S0310 or S0990 or ompN or S2429.
- 1,5-Diaminopentane [extracellular space] <-> 1,5-Diaminopentane [periplasm]. 1,5-Diaminopentane transport via diffusion (extracellular to periplasm), encoded by S0310 or S0990 or ompN or S2429.
- Decanoate (n-C10:0) [extracellular space] <-> Decanoate (n-C10:0) [periplasm]. Decanoate transport via diffusion (extracellular to periplasm), encoded by S0310 or S0990 or ompN or S2429.
- dCMP [extracellular space] <-> dCMP [periplasm]. dCMP transport via diffusion (extracellular to periplasm), encoded by S0310 or S0990 or ompN or S2429.
- 2-Dehydro-3-deoxy-D-gluconate [extracellular space] <-> 2-Dehydro-3-deoxy-D-gluconate [periplasm]. 2-dehydro-3-deoxy-D-gluconate transport via diffusion (extracellular to periplasm), encoded by S0990 or ompN or S2429 or S0310.
- dGMP [extracellular space] <-> dGMP [periplasm]. dGMP transport via diffusion (extracellular to periplasm), encoded by S0310 or S0990 or ompN or S2429.
- Deoxyguanosine [extracellular space] <-> Deoxyguanosine [periplasm]. deoxyguanosine transport via diffusion (extracellular to periplasm), encoded by S0310 or S0990 or ompN or S2429.
- Dihydroxyacetone [extracellular space] <-> Dihydroxyacetone [periplasm]. Dihydroxyacetone transport via diffusion (extracellular to periplasm), encoded by S0310 or S0990 or ompN or S2429.
- dIMP [extracellular space] <-> dIMP [periplasm]. dIMP transport via diffusion (extracellular to periplasm), encoded by S0310 or S0990 or ompN or S2429.
- Deoxyinosine [extracellular space] <-> Deoxyinosine [periplasm]. deoxyinosine transport via diffusion (extracellular to periplasm), encoded by S0310 or S0990 or ompN or S2429.
- Dimethyl sulfoxide [extracellular space] <-> Dimethyl sulfoxide [periplasm]. Dimethyl sulfoxide transport via diffusion (extracellular to periplasm), encoded by S0310 or S0990 or ompN or S2429.
- Dimethyl sulfide [extracellular space] <-> Dimethyl sulfide [periplasm]. Dimethyl sulfide transport via diffusion (extracellular to periplasm), encoded by S0310 or S0990 or ompN or S2429.
- Dopamine [extracellular space] <-> Dopamine [periplasm]. dopamine transport via diffusion (extracellular to periplasm), encoded by S0310 or S0990 or ompN or S2429.
- doxorubicin [extracellular space] <-> doxorubicin [periplasm]. Doxorubicin transport via diffusion (extracellular to periplasm), encoded by ompN or S2429 or S0990 or S0310.
- D-Serine [extracellular space] <-> D-Serine [periplasm]. D-serine transport via diffusion (extracellular to periplasm), encoded by S0310 or S0990 or ompN or S2429.
- dTMP [extracellular space] <-> dTMP [periplasm]. dTMP transport via diffusion (extracellular to periplasm), encoded by S0310 or S0990 or ompN or S2429.
- dUMP [extracellular space] <-> dUMP [periplasm]. dUMP transport via diffusion (extracellular to periplasm), encoded by S0310 or S0990 or ompN or S2429.
- Ethanolamine [extracellular space] <-> Ethanolamine [periplasm]. ethanolamine transport via diffusion (extracellular), encoded by S0310 or S0990 or ompN or S2429.
- ethanesulfonate [extracellular space] <-> ethanesulfonate [periplasm]. ethanesulfonate transport via diffusion (extracellular to periplasm), encoded by S0310 or S0990 or ompN or S2429.
- Ethanol [extracellular space] <-> Ethanol [periplasm]. ethanol transport via diffusion (extracellular to periplasm), encoded by S0310 or S0990 or ompN or S2429.
- D-Fructose 6-phosphate [extracellular space] <-> D-Fructose 6-phosphate [periplasm]. fructose 6-phosphate transport via diffusion (extracellular to periplasm), encoded by S0310 or S0990 or ompN or S2429.
- Formaldehyde [extracellular space] <-> Formaldehyde [periplasm]. formaldehyde transport via diffusion (extracellular to periplasm), encoded by S0310 or S0990 or ompN or S2429.
- Fe2+ [extracellular space] <-> Fe2+ [periplasm]. iron (II) transport via diffusion (extracellular to periplasm), encoded by S0310 or S0990 or ompN or S2429.
- Fe3+ [extracellular space] <-> Fe3+ [periplasm]. iron (III) transport via diffusion (extracellular to periplasm), encoded by S0310 or S0990 or ompN or S2429.
- Formate [extracellular space] <-> Formate [periplasm]. formate transport via diffusion (extracellular to periplasm), encoded by S0310 or S0990 or ompN or S2429.
- fructoselysine [extracellular space] <-> fructoselysine [periplasm]. fructoselysine transporter via diffusion (extracellular), encoded by S0310 or S0990 or ompN or S2429.
- D-Fructuronate [extracellular space] <-> D-Fructuronate [periplasm]. D-fructuronate transport via diffusion (extracellular), encoded by S0310 or S0990 or ompN or S2429.
- D-Fructose [extracellular space] <-> D-Fructose [periplasm]. D-fructose transport via diffusion (extracellular to periplasm), encoded by S0310 or S0990 or ompN or S2429.
- L-Fucose [extracellular space] <-> L-Fucose [periplasm]. L-fucose transport via diffusion (extracellular to periplasm), encoded by S0310 or S0990 or ompN or S2429.
- Fumarate [extracellular space] <-> Fumarate [periplasm]. Fumarate transport via diffusion (extracellular to periplasm), encoded by S0310 or S0990 or ompN or S2429.
- fusidic acid [extracellular space] <-> fusidic acid [periplasm]. Fusidic acid transport via diffusion (extracellular to periplasm), encoded by ompN or S2429 or S0990 or S0310.
- D-Glucose 1-phosphate [extracellular space] <-> D-Glucose 1-phosphate [periplasm]. D-glucose 1-phosphate transport via diffusion, encoded by S0310 or S0990 or ompN or S2429.
- sn-Glycero-3-phosphocholine [extracellular space] <-> sn-Glycero-3-phosphocholine [periplasm]. glycero-3-phosphocholine transport via diffusion (extracellular to periplasm), encoded by S0310 or S0990 or ompN or S2429.
- sn-Glycero-3-phosphoethanolamine [extracellular space] <-> sn-Glycero-3-phosphoethanolamine [periplasm]. glycero-3-phosphoethanolamine transport via diffusion (extracellular to periplasm), encoded by S0990 or ompN or S2429 or S0310.
- Glycerophosphoglycerol [extracellular space] <-> Glycerophosphoglycerol [periplasm]. glycerophoglycerol transport via diffusion (extracellular to periplasm), encoded by S0310 or S0990 or ompN or S2429.
- sn-Glycero-3-phospho-1-inositol [extracellular space] <-> sn-Glycero-3-phospho-1-inositol [periplasm]. glycero-3-phospho-1-inositol transport via diffusion (extracellular to periplasm), encoded by S0310 or S0990 or ompN or S2429.
- Glycerophosphoserine [extracellular space] <-> Glycerophosphoserine [periplasm]. glycerophosphserine transport via diffusion (extracellular to periplasm), encoded by S0310 or S0990 or ompN or S2429.
- D-Glucose 6-phosphate [extracellular space] <-> D-Glucose 6-phosphate [periplasm]. glucose 6-phosphate transport via diffusion (extracellular to periplasm), encoded by S0310 or S0990 or ompN or S2429.
- alpha-D-Galactose 1-phosphate [extracellular space] <-> alpha-D-Galactose 1-phosphate [periplasm]. D-galactose 1-phosphate transport via diffusion (extracellular to periplasm), encoded by S0310 or S0990 or ompN or S2429.
- beta D-Galactose [extracellular space] <-> beta D-Galactose [periplasm]. beta D-galactose transport via diffusion (extracellular to periplasm), encoded by S0310 or S0990 or ompN or S2429.
- L-Galactonate [extracellular space] <-> L-Galactonate [periplasm]. L-galactonate transport via diffusion (extracellular to periplasm), encoded by S2429 or ompN or S0990 or S0310.
- D-Galactonate [extracellular space] <-> D-Galactonate [periplasm]. D-galactonate transport via diffusion (extracellular to periplasm), encoded by S0310 or S0990 or ompN or S2429.
- D-Galactarate [extracellular space] <-> D-Galactarate [periplasm]. D-galactarte transport via diffusion (extracellular to periplasm), encoded by S0310 or S0990 or ompN or S2429.
- Galactitol [extracellular space] <-> Galactitol [periplasm]. Galactitol transport via diffusion (extracellular to periplasm), encoded by S0310 or S0990 or ompN or S2429.
- D-Galacturonate [extracellular space] <-> D-Galacturonate [periplasm]. D-galacturonate transport via diffusion (extracellular to periplasm), encoded by S0310 or S0990 or ompN or S2429.
- D-Galactose [extracellular space] <-> D-Galactose [periplasm]. D-galactose transport via diffusion (extracellular to periplasm), encoded by S0310 or S0990 or ompN or S2429.
- D-Glucosamine 6-phosphate [extracellular space] <-> D-Glucosamine 6-phosphate [periplasm]. D-glucosamine 6-phosphate transport via diffusion (extracellular to periplasm), encoded by S0310 or S0990 or ompN or S2429.
- D-Glucosamine [extracellular space] <-> D-Glucosamine [periplasm]. D-glucosamine transport via diffusion (extracellular to periplasm), encoded by S0310 or S0990 or ompN or S2429.
- gamma-butyrobetaine [extracellular space] <-> gamma-butyrobetaine [periplasm]. gamma-butyrobetaine transport via diffusion (extracellular to periplasm), encoded by S0310 or S0990 or ompN or S2429.
- GDP [extracellular space] <-> GDP [periplasm]. GDP transport via diffusion (extracellular to periplasm), encoded by ompN or S2429 or S0990 or S0310.
- D-Gluconate [extracellular space] <-> D-Gluconate [periplasm]. D-gluconate transport via diffusion (extracellular to periplasm), encoded by S0310 or S0990 or ompN or S2429.
- D-Glucarate [extracellular space] <-> D-Glucarate [periplasm]. D-glucarate transport via diffusion (extracellular to periplasm), encoded by S0310 or S0990 or ompN or S2429.
- D-Glucuronate 1-phosphate [extracellular space] <-> D-Glucuronate 1-phosphate [periplasm]. D-glucuronate 1-phosphate transport via diffusion (extracellular to periplasm), encoded by S0310 or S0990 or ompN or S2429.
- D-Glucuronate [extracellular space] <-> D-Glucuronate [periplasm]. D-glucuronat transport via diffusion (extracellular to periplasm), encoded by S0310 or S0990 or ompN or S2429.
- D-Glucose [extracellular space] <-> D-Glucose [periplasm]. glucose transport via diffusion (extracellular to periplasm), encoded by S0310 or S0990 or ompN or S2429.
- L-Glutamine [extracellular space] <-> L-Glutamine [periplasm]. L-glutamine transport via diffusion (extracellular to periplasm), encoded by S0310 or S0990 or ompN or S2429.
- L-Glutamate [extracellular space] <-> L-Glutamate [periplasm]. L-glutamate transport via diffusion (extracellular to periplasm), encoded by S0310 or S0990 or ompN or S2429.
- D-Glyceraldehyde [extracellular space] <-> D-Glyceraldehyde [periplasm]. Glyceraldehyde transport via diffusion (extracellular to periplasm), encoded by S0310 or S0990 or ompN or S2429.
- Glycine betaine [extracellular space] <-> Glycine betaine [periplasm]. Glycine betaine transport via diffusion (extracellular to periplasm), encoded by S0310 or S0990 or ompN or S2429.
- Glycerol 2-phosphate [extracellular space] <-> Glycerol 2-phosphate [periplasm]. Glycerol-2-phosphate transport via diffusion (extracellular to periplasm), encoded by S2429 or S0310 or S0990 or ompN.
- Glycerol 3-phosphate [extracellular space] <-> Glycerol 3-phosphate [periplasm]. Glycerol-3-phosphate transport via diffusion (extracellular to periplasm), encoded by S0310 or S0990 or ompN or S2429.
- (R)-Glycerate [extracellular space] <-> (R)-Glycerate [periplasm]. D-glycerate transport via diffusion (extracellular to periplasm), encoded by S0310 or S0990 or ompN or S2429.
- Glycolate [extracellular space] <-> Glycolate [periplasm]. glycolate transport via diffusion (extracellular to periplasm), encoded by S0310 or S0990 or ompN or S2429.
- Glycerol [extracellular space] <-> Glycerol [periplasm]. glycerol transport via diffusion (extracellular to periplasm), encoded by S0310 or S0990 or ompN or S2429.
- Glycine [extracellular space] <-> Glycine [periplasm]. Glycine transport via diffusion (extracellular to periplasm), encoded by S0310 or S0990 or ompN or S2429.
- GMP [extracellular space] <-> GMP [periplasm]. GMP transport via diffusion (extracellular to periplasm), encoded by ompN or S2429 or S0310 or S0990.
- Guanosine [extracellular space] <-> Guanosine [periplasm]. guanosine transport via diffusion (extracellular to periplasm), encoded by S0310 or S0990 or ompN or S2429.
- Oxidized glutathione [extracellular space] <-> Oxidized glutathione [periplasm]. glutathione (ox) transport via diffusion (extracellular to periplasm), encoded by S0310 or S0990 or ompN or S2429.